AGORA2 Staphylococcus aureus M1062: Exchange/demand reaction
Organism: Staphylococcus aureus M1062
183 reactions and 112 genes.

- ATP + H2O -> ADP + H+ + phosphate in the cytosol. Demand for ATP, Cytosolic, no gene assigned.
- -> DNA replication in the cytosol. DNA replication, encoded by WUY_RS17260 and WUY_RS10755 and WUY_RS17245 and WUY_RS10860 and WUY_RS17265 and WUY_RS11305 and WUY_RS11185 and unknown gene and WUY_RS05990 and WUY_RS10190 and (WUY_RS07860 or WUY_RS14220 or WUY_RS05575) and WUY_RS13365 and WUY_RS06045 and unknown gene and WUY_RS09580 and WUY_RS09665 and WUY_RS11800 and WUY_RS10865 and WUY_RS17240 and WUY_RS11890 and WUY_RS10185 and WUY_RS13370 and WUY_RS09475.
- -> Protein biosynthesis in the cytosol. Protein biosynthesis, encoded by WUY_RS06075 and WUY_RS13340 and WUY_RS11250 and WUY_RS06375 and WUY_RS14895 and WUY_RS14850 and (WUY_RS06210 or WUY_RS0102960) and WUY_RS06385 and WUY_RS14955 and WUY_RS12020 and WUY_RS14940 and (WUY_RS10100 or WUY_RS14905) and WUY_RS14965 and WUY_RS05580 and WUY_RS14835 and WUY_RS14845 and unknown gene and WUY_RS11595 and WUY_RS14880 and WUY_RS14900 and WUY_RS14930 and WUY_RS09530 and WUY_RS11520 and WUY_RS14960 and WUY_RS06410 and WUY_RS14945 and WUY_RS06710 and WUY_RS14975 and WUY_RS14950 and WUY_RS14920 and WUY_RS06335 and WUY_RS09490 and WUY_RS11465 and WUY_RS14335 and WUY_RS14890 and WUY_RS14910 and WUY_RS14875 and WUY_RS14855 and WUY_RS14805 and WUY_RS06380 and WUY_RS11300 and WUY_RS13345 and WUY_RS06325 and WUY_RS11775 and WUY_RS06415 and WUY_RS11795 and WUY_RS11705 and unknown gene and WUY_RS05570 and WUY_RS09095 and WUY_RS17280 and WUY_RS09615 and WUY_RS14885 and (WUY_RS17670 or WUY_RS10095 or WUY_RS11130) and WUY_RS14915 and WUY_RS09600 and WUY_RS14925 and WUY_RS11605 and WUY_RS10665 and WUY_RS17310 and WUY_RS14810 and WUY_RS08405 and WUY_RS14935 and WUY_RS14970 and WUY_RS09695 and WUY_RS09380 and WUY_RS13350 and WUY_RS09100 and WUY_RS06170 and WUY_RS11970 and unknown gene and WUY_RS11525 and WUY_RS09780 and WUY_RS17235 and WUY_RS12160 and WUY_RS09045 and WUY_RS11780.
- -> RNA transcription in the cytosol. RNA transcription, encoded by WUY_RS09610 and WUY_RS17340 and WUY_RS14840 and WUY_RS10680 and WUY_RS17230 and unknown gene and WUY_RS17335 and WUY_RS06400 and WUY_RS09745 and unknown gene and WUY_RS09575 and WUY_RS06395 and WUY_RS11180.
Boundary reactions, cytosol, leaves the system: 4-Hydroxy-benzyl alcohol; 5-deoxyribose; 5-Methylthio-D-ribose; S-Adenosyl-4-methylthio-2-oxobutanoate; Hydroquinone; Sodium; Biotin; 5-Deoxyadenosine; teichuronic acid (GlcA + GalNac, 45 repeating unit).
Boundary reactions, cytosol, both ways: 4,5-dihydroxy-2,3-pentanedione; Produced biomass; Peptidoglycan polymer (n-1 subunits); Sulfur.
Boundary reactions, extracellular space, both ways: 2-Oxobutanoate; 5-Aminosalicylic Acid (Mesalamine); 7-Aminoclonazepam; Acetate; N-Acetyl-5-Aminosalicylic Acid; Acetaldehyde; N-acetyl-D-glucosamine; N-Acetylisoniazid; N-acetylneuraminate; (R)-Acetoin; Adenine; Adenosine; Adenosylcobalamin; 2-Oxoglutarate; D-alanine; L-alanine; L-alanyl-L-aspartate; L-alanyl-L-glutamine; L-alanyl-L-glutamate; L-alanylglycine; L-alanyl-L-histidine; L-alanyl-L-leucine; L-alanyl-L-threonine; 7-Amino Nitrozepam; L-arabinose; Arbutin; L-arginine; Arsenobetaine; arsenite; arsenate; L-aspartate; Biotin; benzoate; Benzamide; calcium(2+); Cob(I)alamin; Cadmium; L-cysteinylglycine; Chloramphenicol; Choline; Choline sulfate; Citrate; Chloride; Carbon dioxide; Co2+; L-Carnitine; crotonobetaine; Cu2+; L-cysteine; Cytidine; Clonazepam; 2-deoxyadenosine; Deoxycytidine; Gemcitabine; 2,2-Difluorodeoxyuridine; Deoxyguanosine; Diacetyl; Deoxyinosine; 2-deoxy-D-ribose; Deoxyuridine; Ethanol; formaldehyde; Fe2+; Fe3+; Ferrichrome; Folate; Formate; D-Fructose; L-Fucose 1-phosphate; D-Glucose 6-phosphate; D-Galactose; galactitol; D-Glucosamine; gamma-butyrobetaine; D-glucose; D-gluconate; L-glutamine; L-glutamate; Glycine; Glycyl-L-asparagine; Glycyl-L-aspartate; glycine betaine; Glycerol; Glycerol 3-phosphate; Gly-Cys; Glycyl-L-glutamine; Glycyl-L-glutamate; Glycylleucine; Glycyl-L-methionine; Glycylphenylalanine; Glycylproline; Glycyl-L-tyrosine; proton; Water; Hydrogen sulfide; Hg2+; L-histidine; L-isoleucine; Inosine; Isoniazid; potassium; D-lactate; L-lactate; Lactose; L-leucine; L-lysine; L-malate; Maltose; Maltohexaose; maltotriose; D-Mannose; D-Mannose 6-phosphate; methanol; D-Methionine; L-methionine; L-methionyl-L-alanine; L-methionine-R-sulfoxide; L-Methionine Sulfoxide; magnesium; Mn2+; D-Mannitol; Menaquinone 7; Menaquinone 8; Sodium; Nicotinate; Nicotinamide; Nitrosochloramphenicol; Ammonium; nickel; Nitrite; Nitrate; Nitrazepam, Benzalin, Neozepam; O2; Ornithine; Lead; Protoheme; hydrogenphosphate; Pimelate; (R)-Pantothenate; Diphosphate; L-proline; Putrescine; R406; R788 (Fostamatinib); D-ribose; Riboflavin; Salicin; D-glucitol; D-serine; L-serine.
Boundary reactions, extracellular space, both ways: Siroheme; sulfate; Spermidine; Succinate; Sucrose; Thiamin; Thymidine; trimethylamine; Trimethylamine N-oxide; Trehalose; uracil; Urea; Uridine; L-valine; Xanthine; Zinc.

Genes: WUY_RS17260, WUY_RS10755, WUY_RS17245, WUY_RS10860, WUY_RS17265, WUY_RS11305, WUY_RS11185, WUY_RS05990, WUY_RS10190, WUY_RS07860, WUY_RS14220, WUY_RS05575, WUY_RS13365, WUY_RS06045, WUY_RS09580, WUY_RS09665, WUY_RS11800, WUY_RS10865, WUY_RS17240, WUY_RS11890, WUY_RS10185, WUY_RS13370, WUY_RS09475, WUY_RS06075, WUY_RS13340, WUY_RS11250, WUY_RS06375, WUY_RS14895, WUY_RS14850, WUY_RS06210, WUY_RS0102960, WUY_RS06385, WUY_RS14955, WUY_RS12020, WUY_RS14940, WUY_RS10100, WUY_RS14905, WUY_RS14965, WUY_RS05580, WUY_RS14835, WUY_RS14845, WUY_RS11595, WUY_RS14880, WUY_RS14900, WUY_RS14930, WUY_RS09530, WUY_RS11520, WUY_RS14960, WUY_RS06410, WUY_RS14945, WUY_RS06710, WUY_RS14975, WUY_RS14950, WUY_RS14920, WUY_RS06335, WUY_RS09490, WUY_RS11465, WUY_RS14335, WUY_RS14890, WUY_RS14910, WUY_RS14875, WUY_RS14855, WUY_RS14805, WUY_RS06380, WUY_RS11300, WUY_RS13345, WUY_RS06325, WUY_RS11775, WUY_RS06415, WUY_RS11795, WUY_RS11705, WUY_RS05570, WUY_RS09095, WUY_RS17280, WUY_RS09615, WUY_RS14885, WUY_RS17670, WUY_RS10095, WUY_RS11130, WUY_RS14915, WUY_RS09600, WUY_RS14925, WUY_RS11605, WUY_RS10665, WUY_RS17310, WUY_RS14810, WUY_RS08405, WUY_RS14935, WUY_RS14970, WUY_RS09695, WUY_RS09380, WUY_RS13350, WUY_RS09100, WUY_RS06170, WUY_RS11970, WUY_RS11525, WUY_RS09780, WUY_RS17235, WUY_RS12160, WUY_RS09045, WUY_RS11780, WUY_RS09610, WUY_RS17340, WUY_RS14840, WUY_RS10680, WUY_RS17230, WUY_RS17335, WUY_RS06400, WUY_RS09745, WUY_RS09575, WUY_RS06395, WUY_RS11180